Organism: Saccharomyces cerevisiae
Category: Metabolite Pathway / Metabolic

Summary:
The biosynthesis of cardiolipin (CL) begins in the endoplasmic reticulum. Glycerone phosphate interacts with an NADPH resulting in the release of NADP and glycerol 3-phosphate. Glycerol 3-phosphate reacts with glycerol-3-phosphate O-acyltransferase resulting in the release of 1-acyl-sn-glycerol 3-phosphate (lysophosphatidic acid or LysoPA). The resulting compound reacts with an acyl-CoA via lysophosphatidate acyltransferase, resulting in the release of a phosphatidic acid (PA or 1,2-diacyl-sn-glycerol 3-phosphate). Phosphatidic acid is transported to the mitochondrial outer membrane. Once in, it gets transported into the mitochondrial inner membrane. The phosphatidic acid reacts with cytidine triphosphate through a phosphatidate cytidyltransferase resulting in the release of a CDP-diacylglycerol (CDP-DG). The resulting compound reacts with a glycerol 3-phosphate through a CDP-diacylglycerol-glycerol-3-phosphate 3-phosphatidyltransferase resulting in the release of cytidine monophosphate and phosphatidylglycerophosphate (PGP). PGP reacts with phosphatidylglycerophosphatase GEP4 resulting in the release of phosphatidylglycerol (PG). PG reacts with a CDP-DG through a cardiolipin synthase resulting in the release of CL and cytidine monophosphate. Cardiolipin remodelling begins with the removal of an acyl chain to form 1-monolysocardiolipin (1-MLCL) via the lipase Cld1p. This is followed by the enzyme Taz1p transferring an acyl chain from a phospholipid (e.g. phosphatidylcholine) to reform cardiolipin.

Reactions:
1. Hydrogen Ion + Glycerone phosphate + NADPH => NADP + Glycerol 3-phosphate
2. (2E)-Hexadecenoyl-CoA + Glycerol 3-phosphate => Coenzyme A + 1-palmitoylglycerol 3-phosphate; catalyst: Glycerol-3-phosphate O-acyltransferase (GPT2, SCT1)
3. Palmityl-CoA + 1-palmitoylglycerol 3-phosphate => Coenzyme A + PA(10:0/14:1(9Z)); catalyst: oleoyl-CoA: lysophosphatidate acyltransferase (LOA1, ALE1, TGL4, SLC1, TGL5)
4. Transport: PA(10:0/14:1(9Z)) [Endoplasmic Reticulum] => PA(10:0/14:1(9Z)) [Mitochondrial Outer Membrane]; transporter: ERMES COMPLEX (MMM1, MDM12, MDM10, MDM34)
5. Transport: PA(10:0/14:1(9Z)) [Mitochondrial Outer Membrane] => PA(10:0/14:1(9Z)) [Inner Membrane]; transporter: Ups1/Mdm35p heterodimer (UPS1, MDM35)
6. Cytidine triphosphate + PA(10:0/14:1(9Z)) + Hydrogen Ion => CDP-DG(10:0/14:1(9Z)) + Pyrophosphate; catalyst: Phosphatidate cytidylyltransferase (CDS1, TAM41); EC 2.7.7.41
7. CDP-DG(10:0/14:1(9Z)) + Glycerol 3-phosphate => Cytidine monophosphate + PGP(16:0/16:0) + Hydrogen Ion; catalyst: CDP-diacylglycerol--glycerol-3-phosphate 3-phosphatidyltransferase (PGS1); EC 2.7.8.5
8. Water + PGP(16:0/16:0) => PG(16:0/16:0) + Phosphate; catalyst: Phosphatidylglycerophosphatase GEP4, mitochondrial (GEP4); EC 3.1.3.27
9. PG(16:0/16:0) + CDP-DG(18:1(11Z)/26:0) => Cytidine monophosphate + Hydrogen Ion + CL(10:0/14:1(9Z)/18:1(11Z)/26:0); catalyst: Cardiolipin synthase (CMP-forming) (CRD1); EC 2.7.8.41
10. CL(10:0/14:1(9Z)/18:1(11Z)/26:0) => CL(10:0/14:1(9Z)/18:1(11Z)/26:0) (the change is not specified)
11. CL(10:0/14:1(9Z)/18:1(11Z)/26:0) => 1-MLCL(0:0/16:0/16:0/16:0); catalyst: lipase Cldp1 (CENPK1137D_3078)
12. 1-MLCL(0:0/16:0/16:0/16:0) => 2-MLCL(16:0/16:0/16:0/0:0)
13. 2-MLCL(16:0/16:0/16:0/0:0) => 2-MLCL(16:0/16:0/16:0/0:0) (the change is not specified)
14. 2-MLCL(16:0/16:0/16:0/0:0) => CL(10:0/14:1(9Z)/18:1(11Z)/26:0); catalyst: transacylase Taz1p (CENPK1137D_1833)

Proteins:
Glycerol-3-phosphate O-acyltransferase 2 (GPT2, P36148); Glycerol-3-phosphate O-acyltransferase 1 (SCT1, P32784); acyl-CoA:lyso-phospholipid acyltransferase (ALE1, Q08548); Probable 1-acyl-sn-glycerol-3-phosphate acyltransferase (SLC1, P33333); Lipase 4 (TGL4, P36165); Lysophosphatidic acid:oleoyl-CoA acyltransferase 1 (LOA1, Q06508); Lipase 5 (TGL5, Q12043); CDP-diacylglycerol--glycerol-3-phosphate 3-phosphatidyltransferase (PGS1, P25578); Phosphatidate cytidylyltransferase, mitochondrial (TAM41, P53230); Phosphatidylglycerophosphatase GEP4, mitochondrial (GEP4, P38812); Protein UPS1, mitochondrial (UPS1, Q05776); Mitochondrial distribution and morphology protein 34 (MDM34, P53083); Phosphatidate cytidylyltransferase (CDS1, P38221); Mitochondrial distribution and morphology protein 35 (MDM35, O60200); Maintenance of mitochondrial morphology protein 1 (MMM1, P41800); Mitochondrial distribution and morphology protein 10 (MDM10, P18409); Mitochondrial distribution and morphology protein 12 (MDM12, Q92328); Cardiolipin synthase (CMP-forming) (CRD1, Q07560); lipase Cldp1 (CENPK1137D_3078, N1P9W4); transacylase Taz1p (CENPK1137D_1833, N1NWI7)

Metabolites:
(2E)-Hexadecenoyl-CoA; 1-MLCL(0:0/16:0/16:0/16:0); 1-palmitoylglycerol 3-phosphate; 2-MLCL(16:0/16:0/16:0/0:0); CDP-DG(10:0/14:1(9Z)); CDP-DG(18:1(11Z)/26:0); CL(10:0/14:1(9Z)/18:1(11Z)/26:0); Coenzyme A; Cytidine monophosphate; Cytidine triphosphate; Glycerol 3-phosphate; Glycerone phosphate; Hydrogen Ion; NADP; NADPH; PA(10:0/14:1(9Z)); PG(16:0/16:0); PGP(16:0/16:0); Palmityl-CoA; Phosphate; Pyrophosphate; Water

References:
PMID 8196651, PMID 7961476, PMID 15210723, PMID 7476212, PMID 8789261, PMID 9169874, PMID 11544256, PMID 8196765, PMID 24374639, PMID 7608137, PMID 1332308, PMID 8972579, PMID 8203164

Pathway: Cardiolipin Biosynthesis CL(10:0/14:1(9Z)/18:1(11Z)/26:0) (SMP0003845, PW004643)